Biosynthesis of secondary metabolites - Halothece sp. PCC 7418 (part 2 of 3)
KEGG pathway hao01110
Organism: Halothece sp. PCC 7418 (Prokaryotes > Bacteria > Cyanobacteriota > Halothece)
Genes are placed on KEGG's reference pathway by orthology. The organism may not use every step.

[C5 isoprenoid biosynthesis, non-mevalonate pathway (module M00096, partly present)]
1. D-Glyceraldehyde 3-phosphate + Pyruvate <=> 1-Deoxy-D-xylulose 5-phosphate. Pyruvate + D-Glyceraldehyde 3-phosphate <=> 1-Deoxy-D-xylulose 5-phosphate + CO2 (R05636, EC 2.2.1.7). Catalysed by 1-deoxy-D-xylulose-5-phosphate synthase: PCC7418_1087.
2. 1-Deoxy-D-xylulose 5-phosphate <=> 2-C-Methyl-D-erythritol 4-phosphate. 2-C-Methyl-D-erythritol 4-phosphate + NADP+ <=> 1-Deoxy-D-xylulose 5-phosphate + NADPH + H+ (R05688, EC 1.1.1.267). Catalysed by 1-deoxy-D-xylulose-5-phosphate reductoisomerase: PCC7418_2585.
3. 2-C-Methyl-D-erythritol 4-phosphate <=> 4-(Cytidine 5'-diphospho)-2-C-methyl-D-erythritol. 2-C-Methyl-D-erythritol 4-phosphate + CTP <=> 4-(Cytidine 5'-diphospho)-2-C-methyl-D-erythritol + Diphosphate (R05633, EC 2.7.7.60). Catalysed by 2-C-methyl-D-erythritol 4-phosphate cytidylyltransferase: PCC7418_2095.
4. 4-(Cytidine 5'-diphospho)-2-C-methyl-D-erythritol <=> 2-Phospho-4-(cytidine 5'-diphospho)-2-C-methyl-D-erythritol. 4-(Cytidine 5'-diphospho)-2-C-methyl-D-erythritol + ATP <=> 2-Phospho-4-(cytidine 5'-diphospho)-2-C-methyl-D-erythritol + ADP (R05634, EC 2.7.1.148). Catalysed by 4-diphosphocytidyl-2-C-methyl-D-erythritol kinase: PCC7418_3744.
5. 2-Phospho-4-(cytidine 5'-diphospho)-2-C-methyl-D-erythritol <=> 2-C-Methyl-D-erythritol 2,4-cyclodiphosphate. 2-Phospho-4-(cytidine 5'-diphospho)-2-C-methyl-D-erythritol <=> 2-C-Methyl-D-erythritol 2,4-cyclodiphosphate + CMP (R05637, EC 4.6.1.12). Catalysed by 2-C-methyl-D-erythritol 2,4-cyclodiphosphate synthase: PCC7418_3582.
6. 2-C-Methyl-D-erythritol 2,4-cyclodiphosphate <=> 1-Hydroxy-2-methyl-2-butenyl 4-diphosphate. 2-C-Methyl-D-erythritol 2,4-cyclodiphosphate + 2 Reduced ferredoxin <=> 1-Hydroxy-2-methyl-2-butenyl 4-diphosphate + H2O + 2 Oxidized ferredoxin (R08689, EC 1.17.7.1). Catalysed by (E)-4-hydroxy-3-methylbut-2-enyl-diphosphate synthase: PCC7418_1989. Alternatively: 1-Hydroxy-2-methyl-2-butenyl 4-diphosphate + H2O + Oxidized flavodoxin <=> 2-C-Methyl-D-erythritol 2,4-cyclodiphosphate + Reduced flavodoxin (R10859, EC 1.17.7.3). Catalysed by (E)-4-hydroxy-3-methylbut-2-enyl-diphosphate synthase: PCC7418_1989.
7. 1-Hydroxy-2-methyl-2-butenyl 4-diphosphate <=> Isopentenyl diphosphate. 1-Hydroxy-2-methyl-2-butenyl 4-diphosphate + 2 Reduced ferredoxin + 2 H+ <=> Isopentenyl diphosphate + 2 Oxidized ferredoxin + H2O (R05884, EC 1.17.7.4). Catalysed by 4-hydroxy-3-methylbut-2-en-1-yl diphosphate reductase: PCC7418_1920.
8. Isopentenyl diphosphate <=> Dimethylallyl diphosphate. Reaction R01123. No gene is listed for this step.

[Shikimate pathway, phosphoenolpyruvate + erythrose-4P => chorismate (module M00022, partly present)]
1. Phosphoenolpyruvate + D-Erythrose 4-phosphate <=> 2-Dehydro-3-deoxy-D-arabino-heptonate 7-phosphate. Phosphoenolpyruvate + D-Erythrose 4-phosphate + H2O <=> 2-Dehydro-3-deoxy-D-arabino-heptonate 7-phosphate + Orthophosphate (R01826, EC 2.5.1.54). Catalysed by 3-deoxy-7-phosphoheptulonate synthase: PCC7418_0750.
2. 2-Dehydro-3-deoxy-D-arabino-heptonate 7-phosphate <=> 3-Dehydroquinate. 2-Dehydro-3-deoxy-D-arabino-heptonate 7-phosphate <=> 3-Dehydroquinate + Orthophosphate (R03083, EC 4.2.3.4). Catalysed by 3-dehydroquinate synthase: PCC7418_0657.
3. 3-Dehydroquinate <=> 3-Dehydroshikimate. 3-Dehydroquinate <=> 3-Dehydroshikimate + H2O (R03084, EC 4.2.1.10). Catalysed by 3-dehydroquinate dehydratase II: PCC7418_0047.
4. 3-Dehydroshikimate <=> Shikimate. Reaction R02413. No gene is listed for this step.
5. Shikimate <=> Shikimate 3-phosphate. ATP + Shikimate <=> ADP + Shikimate 3-phosphate (R02412, EC 2.7.1.71). Catalysed by shikimate kinase: PCC7418_0587.
6. Shikimate 3-phosphate <=> 5-O-(1-Carboxyvinyl)-3-phosphoshikimate. Phosphoenolpyruvate + Shikimate 3-phosphate <=> Orthophosphate + 5-O-(1-Carboxyvinyl)-3-phosphoshikimate (R03460, EC 2.5.1.19). Catalysed by 3-phosphoshikimate 1-carboxyvinyltransferase: PCC7418_0918.
7. 5-O-(1-Carboxyvinyl)-3-phosphoshikimate <=> Chorismate. 5-O-(1-Carboxyvinyl)-3-phosphoshikimate <=> Chorismate + Orthophosphate (R01714, EC 4.2.3.5). Catalysed by chorismate synthase: PCC7418_1049.

[Ornithine-ammonia cycle (module M00978, partly present)]
1. Ammonia <=> L-Glutamine. ATP + L-Glutamate + Ammonia <=> ADP + Orthophosphate + L-Glutamine (R00253, EC 6.3.1.2). Catalysed by glutamine synthetase: PCC7418_0399, PCC7418_2491.
2. L-Glutamine <=> Carbamoyl phosphate. 2 ATP + L-Glutamine + HCO3- + H2O <=> 2 ADP + Orthophosphate + L-Glutamate + Carbamoyl phosphate (R00575, EC 6.3.5.5). Catalysed by carbamoyl-phosphate synthase large subunit: PCC7418_0767; carbamoyl-phosphate synthase small subunit: PCC7418_3578.
3. Carbamoyl phosphate <=> L-Citrulline. Carbamoyl phosphate + L-Ornithine <=> Orthophosphate + L-Citrulline (R01398, EC 2.1.3.3). Catalysed by ornithine carbamoyltransferase: PCC7418_1627.
4. L-Citrulline <=> N-(L-Arginino)succinate. ATP + L-Citrulline + L-Aspartate <=> AMP + Diphosphate + N-(L-Arginino)succinate (R01954, EC 6.3.4.5). Catalysed by argininosuccinate synthase: PCC7418_2635.
5. N-(L-Arginino)succinate <=> L-Arginine. N-(L-Arginino)succinate <=> Fumarate + L-Arginine (R01086, EC 4.3.2.1). Catalysed by argininosuccinate lyase: PCC7418_2699.
6. L-Arginine <=> CO2 + Ammonia. Reaction R13308. No gene is listed for this step.

[Pantothenate biosynthesis, valine/L-aspartate => pantothenate (module M00119, partly present)]
1. L-Valine <=> 3-Methyl-2-oxobutanoic acid. Reaction R01214 (PCC7418_0763), as in step 5 of module M00019.
2. 3-Methyl-2-oxobutanoic acid <=> 2-Dehydropantoate. 5,10-Methylenetetrahydrofolate + 3-Methyl-2-oxobutanoic acid + H2O <=> Tetrahydrofolate + 2-Dehydropantoate (R01226, EC 2.1.2.11). Catalysed by 3-methyl-2-oxobutanoate hydroxymethyltransferase: PCC7418_0142.
3. 2-Dehydropantoate <=> (R)-Pantoate. Reaction R02472. No gene is listed for this step.
4. New starting compound: L-Aspartate <=> beta-Alanine. L-Aspartate <=> beta-Alanine + CO2 (R00489, EC 4.1.1.11). Catalysed by aspartate 1-decarboxylase: PCC7418_0273.
5. (R)-Pantoate + beta-Alanine <=> Pantothenate. ATP + (R)-Pantoate + beta-Alanine <=> AMP + Diphosphate + Pantothenate (R02473, EC 6.3.2.1). Catalysed by pantoate ligase / CMP/dCMP kinase: PCC7418_0169.

[Trehalose biosynthesis, D-glucose-1P => trehalose (module M00565, partly present)]
1. D-Glucose 1-phosphate <=> ADP-glucose. ATP + D-Glucose 1-phosphate <=> Diphosphate + ADP-glucose (R00948, EC 2.7.7.27). Catalysed by glucose-1-phosphate adenylyltransferase: PCC7418_2137.
2. ADP-glucose <=> Amylose. ADP-glucose + Amylose <=> ADP + Amylose (R02421, EC 2.4.1.21). Catalysed by starch synthase: PCC7418_1211.
3. Amylose <=> Starch (R02110, EC 2.4.1.18). Catalysed by 1,4-alpha-glucan branching enzyme: PCC7418_1909, PCC7418_3231; 1,4-alpha-glucan branching enzyme: PCC7418_0316.
4. Starch <=> Maltodextrin. Starch + n H2O <=> (n+1) Maltodextrin (R11261, EC 3.2.1.68). Catalysed by isoamylase: PCC7418_3664.
5. Maltodextrin <=> 1-alpha-D-[(1->4)-alpha-D-Glucosyl](n-1)-alpha-D-glucopyranoside. Reaction R01824. No gene is listed for this step.
6. 1-alpha-D-[(1->4)-alpha-D-Glucosyl](n-1)-alpha-D-glucopyranoside <=> alpha,alpha-Trehalose. Reaction R11256. No gene is listed for this step.

[Phenylalanine biosynthesis, chorismate => phenylpyruvate => phenylalanine (module M00024, partly present)]
1. Chorismate <=> Prephenate (R01715, EC 5.4.99.5). Catalysed by chorismate mutase: PCC7418_3325.
2. Prephenate <=> Phenylpyruvate. Prephenate <=> Phenylpyruvate + H2O + CO2 (R01373, EC 4.2.1.51). Catalysed by prephenate dehydratase: PCC7418_0933.
3. Phenylpyruvate <=> L-Phenylalanine. L-Phenylalanine + 2-Oxoglutarate <=> Phenylpyruvate + L-Glutamate (R00694, EC 2.6.1.1, 2.6.1.9). Catalysed by aspartate aminotransferase: PCC7418_1739; histidinol-phosphate aminotransferase: PCC7418_2431.

[C10-C20 isoprenoid biosynthesis, bacteria (module M00364, partly present)]
1. Dimethylallyl diphosphate + Isopentenyl diphosphate <=> Geranyl diphosphate. Dimethylallyl diphosphate + Isopentenyl diphosphate <=> Diphosphate + Geranyl diphosphate (R01658, EC 2.5.1.1). Catalysed by geranylgeranyl diphosphate synthase, type II: PCC7418_2599.
2. Geranyl diphosphate + Isopentenyl diphosphate <=> trans,trans-Farnesyl diphosphate. Geranyl diphosphate + Isopentenyl diphosphate <=> Diphosphate + trans,trans-Farnesyl diphosphate (R02003, EC 2.5.1.10). Catalysed by geranylgeranyl diphosphate synthase, type II: PCC7418_2599.
3. trans,trans-Farnesyl diphosphate + Isopentenyl diphosphate <=> Geranylgeranyl diphosphate. trans,trans-Farnesyl diphosphate + Isopentenyl diphosphate <=> Diphosphate + Geranylgeranyl diphosphate (R02061, EC 2.5.1.29). Catalysed by geranylgeranyl diphosphate synthase, type II: PCC7418_2599.

[Further reactions]
- trans-Anhydromevalonate 5-phosphate <=> Isopentenyl phosphate. trans-Anhydromevalonate 5-phosphate <=> Isopentenyl phosphate + CO2 (R12895, EC 4.1.1.126). Catalysed by flavin prenyltransferase: PCC7418_0947.
- (5S,6S)-6-Amino-5-hydroxycyclohexa-1,3-diene-1-carboxylate <=> (1R,6S)-6-Amino-5-oxocyclohex-2-ene-1-carboxylate (R09707, EC 5.3.3.17). Catalysed by trans-2,3-dihydro-3-hydroxyanthranilate isomerase: PCC7418_2728.
- D-Ribulose 1,5-bisphosphate <=> 2-Phosphoglycolate + 3-Phospho-D-glycerate. D-Ribulose 1,5-bisphosphate + Oxygen <=> 3-Phospho-D-glycerate + 2-Phosphoglycolate (R03140, EC 4.1.1.39). Catalysed by ribulose-bisphosphate carboxylase large chain: PCC7418_3537; ribulose-bisphosphate carboxylase small chain: PCC7418_3539.
- 2-Phosphoglycolate <=> Glycolate. 2-Phosphoglycolate + H2O <=> Glycolate + Orthophosphate (R01334, EC 3.1.3.18). Catalysed by phosphoglycolate phosphatase: PCC7418_0441, PCC7418_2061.
- Glycolate + Oxygen <=> Glyoxylate + Hydrogen peroxide (R00475, EC 1.1.3.15). Catalysed by glycolate dehydrogenase FAD-linked subunit: PCC7418_2205; glycolate dehydrogenase FAD-binding subunit: PCC7418_3760; glycolate dehydrogenase iron-sulfur subunit: PCC7418_3761.
- Glycine <=> L-Serine. 5,10-Methylenetetrahydrofolate + Glycine + H2O <=> Tetrahydrofolate + L-Serine (R00945, EC 2.1.2.1). Catalysed by glycine hydroxymethyltransferase: PCC7418_1525.
- D-Glycerate <=> 3-Phospho-D-glycerate. ATP + D-Glycerate <=> ADP + 3-Phospho-D-glycerate (R01514, EC 2.7.1.31). Catalysed by D-glycerate 3-kinase: PCC7418_1084.
- Glycine <=> Ammonia. Glycine + Tetrahydrofolate + NAD+ <=> 5,10-Methylenetetrahydrofolate + Ammonia + CO2 + NADH + H+ (R01221, EC 1.4.1.27). Catalysed by glycine cleavage system P protein (glycine dehydrogenase): PCC7418_1380; dihydrolipoyl dehydrogenase: PCC7418_3465; glycine cleavage system T protein (aminomethyltransferase): PCC7418_0371; glycine cleavage system H protein: PCC7418_1379.
- Chorismate <=> 4-Hydroxybenzoate. 4-Hydroxybenzoate + Pyruvate <=> Chorismate (R01302, EC 4.1.3.40). Catalysed by chorismate lyase: PCC7418_1938.
- 4-Hydroxybenzoate + all-trans-Polyprenyl diphosphate <=> 4-Hydroxy-3-polyprenylbenzoate. all-trans-Polyprenyl diphosphate + 4-Hydroxybenzoate <=> 4-Hydroxy-3-polyprenylbenzoate + Diphosphate (R05000, EC 2.5.1.39). Catalysed by 4-hydroxybenzoate polyprenyltransferase: PCC7418_2034.
- 4-Hydroxy-3-polyprenylbenzoate <=> 2-Polyprenylphenol. 2-Polyprenylphenol + CO2 <=> 4-Hydroxy-3-polyprenylbenzoate (R04985, EC 4.1.1.98). Catalysed by 4-hydroxy-3-polyprenylbenzoate decarboxylase: PCC7418_3120; flavin prenyltransferase: PCC7418_0947.
- 2-Polyprenyl-6-methoxyphenol <=> 2-Methoxy-6-all-trans-polyprenyl-1,4-benzoquinol. 2-Polyprenyl-6-methoxyphenol + Oxygen <=> 2-Methoxy-6-all-trans-polyprenyl-1,4-benzoquinol + H2O (R12658, EC 1.14.13.-). Catalysed by 2-octaprenyl-6-methoxyphenol hydroxylase: PCC7418_1693.
- D-Fructose 6-phosphate <=> D-Mannose 6-phosphate. D-Mannose 6-phosphate <=> D-Fructose 6-phosphate (R00772, EC 5.3.1.8). Catalysed by mannose-6-phosphate isomerase: PCC7418_0411, PCC7418_1377.
- D-Mannose 6-phosphate <=> D-Mannose 1-phosphate (R01818, EC 5.4.2.8). Catalysed by mannose-1-phosphate guanylyltransferase / phosphomannomutase: PCC7418_0726.
- D-Mannose 1-phosphate <=> GDP-mannose. GTP + D-Mannose 1-phosphate <=> Diphosphate + GDP-mannose (R00885, EC 2.7.7.13). Catalysed by mannose-1-phosphate guanylyltransferase: PCC7418_1014; mannose-1-phosphate guanylyltransferase: PCC7418_3595; mannose-1-phosphate guanylyltransferase / phosphomannomutase: PCC7418_0726.
- Uroporphyrinogen III <=> Precorrin 2. 2 S-Adenosyl-L-methionine + Uroporphyrinogen III <=> 2 S-Adenosyl-L-homocysteine + Precorrin 2 (R03194, EC 2.1.1.107). Catalysed by uroporphyrin-III C-methyltransferase: PCC7418_0402, PCC7418_2367.
- Anthraniloyl-CoA <=> 2-Methylquinolin-4-ol. Anthraniloyl-CoA + 2 Malonyl-CoA <=> 2-Methylquinolin-4-ol + 3 CO2 + 3 CoA (R12049, EC 2.3.1.-). Catalysed by acyl carrier protein: PCC7418_0523.
- Indoleglycerol phosphate <=> Indole. Indoleglycerol phosphate <=> Indole + D-Glyceraldehyde 3-phosphate (R02340, EC 4.2.1.20). Catalysed by tryptophan synthase alpha chain: PCC7418_1570; tryptophan synthase beta chain: PCC7418_2432.
- L-Methionine <=> S-Adenosyl-L-methionine. Orthophosphate + Diphosphate + S-Adenosyl-L-methionine <=> ATP + L-Methionine + H2O (R00177, EC 2.5.1.6). Catalysed by S-adenosylmethionine synthetase: PCC7418_2062, PCC7418_3028.
- Acetyl-CoA + Oxaloacetate <=> Citrate. Citrate + CoA <=> Acetyl-CoA + H2O + Oxaloacetate (R00351, EC 2.3.3.1). Catalysed by citrate synthase: PCC7418_1688.
- Citrate <=> cis-Aconitate. Citrate <=> cis-Aconitate + H2O (R01325, EC 4.2.1.3). Catalysed by aconitate hydratase 2 / 2-methylisocitrate dehydratase: PCC7418_3428.
- cis-Aconitate <=> Isocitrate. Isocitrate <=> cis-Aconitate + H2O (R01900, EC 4.2.1.3). Catalysed by aconitate hydratase 2 / 2-methylisocitrate dehydratase: PCC7418_3428.
- Serotonin <=> N-Acetylserotonin. Acetyl-CoA + Serotonin <=> CoA + N-Acetylserotonin (R02911, EC 2.3.1.87). Catalysed by aralkylamine N-acetyltransferase: PCC7418_3859.
- L-Arogenate <=> L-Tyrosine. L-Arogenate + NADP+ <=> L-Tyrosine + CO2 + NADPH + H+ (R00733, EC 1.3.1.78). Catalysed by arogenate dehydrogenase (NADP+): PCC7418_1433.
- L-Arogenate <=> L-Phenylalanine. L-Arogenate <=> L-Phenylalanine + H2O + CO2 (R00691, EC 4.2.1.51). Catalysed by prephenate dehydratase: PCC7418_0933.
- 2-Methyl-6-solanyl-1,4-benzoquinol <=> Plastoquinol-9. S-Adenosyl-L-methionine + 2-Methyl-6-solanyl-1,4-benzoquinol <=> S-Adenosyl-L-homocysteine + Plastoquinol-9 (R10709, EC 2.1.1.295). Catalysed by MPBQ/MSBQ methyltransferase: PCC7418_0287.
- L-Histidine => Hercynine. L-Histidine + 3 S-Adenosyl-L-methionine + H+ <=> Hercynine + 3 S-Adenosyl-L-homocysteine (R01169, EC 2.1.1.44). Catalysed by L-histidine Nalpha-methyltransferase: PCC7418_3752.
- trans,trans-Farnesyl diphosphate <=> di-trans,poly-cis-Undecaprenyl diphosphate. trans,trans-Farnesyl diphosphate + 8 Isopentenyl diphosphate <=> di-trans,poly-cis-Undecaprenyl diphosphate + 8 Diphosphate (R06447, EC 2.5.1.31). Catalysed by undecaprenyl diphosphate synthase: PCC7418_1038.
- Acyl-carrier protein + Malonyl-CoA <=> Malonyl-[acyl-carrier protein]. Malonyl-CoA + Acyl-carrier protein <=> CoA + Malonyl-[acyl-carrier protein] (R01626, EC 2.3.1.39). Catalysed by [acyl-carrier-protein] S-malonyltransferase: PCC7418_3416.
- Acetyl-CoA <=> Malonyl-CoA. ATP + Acetyl-CoA + HCO3- <=> ADP + Orthophosphate + Malonyl-CoA (R00742, EC 6.4.1.2). Catalysed by acetyl-CoA carboxylase, biotin carboxylase subunit: PCC7418_3279; acetyl-CoA carboxylase carboxyl transferase subunit alpha: PCC7418_0959; acetyl-CoA carboxylase carboxyl transferase subunit beta: PCC7418_0194; acetyl-CoA carboxylase biotin carboxyl carrier protein: PCC7418_2927.
- Acetaldehyde <=> Acetate. Acetaldehyde + NAD+ + H2O <=> Acetate + NADH + H+ (R00710, EC 1.2.1.3). Catalysed by aldehyde dehydrogenase (NAD+): PCC7418_2179.
- Acetate <=> Acetyl-CoA. ATP + Acetate + CoA <=> AMP + Diphosphate + Acetyl-CoA (R00235, EC 6.2.1.1). Catalysed by acetyl-CoA synthetase: PCC7418_3606.
- cis-beta-D-Glucosyl-2-hydroxycinnamate <=> cis-2-Hydroxycinnamate. cis-beta-D-Glucosyl-2-hydroxycinnamate + H2O <=> cis-2-Hydroxycinnamate + D-Glucose (R04998, EC 3.2.1.21). Catalysed by beta-glucosidase: PCC7418_2004.
- Malonyl-CoA <=> Dodecanoyl-[acyl-carrier protein]. Malonyl-CoA + Acetyl-CoA <=> Dodecanoyl-[acyl-carrier protein] (R11671). Catalysed by 3-oxoacyl-[acyl-carrier protein] reductase: PCC7418_0378; enoyl-[acyl-carrier protein] reductase I: PCC7418_2956; [acyl-carrier-protein] S-malonyltransferase: PCC7418_3416.
- L-Aspartate <=> Oxaloacetate. L-Aspartate + 2-Oxoglutarate <=> Oxaloacetate + L-Glutamate (R00355, EC 2.6.1.1). Catalysed by aspartate aminotransferase: PCC7418_1739.
- Pyruvate <=> Phosphoenolpyruvate. ATP + Pyruvate + H2O <=> AMP + Phosphoenolpyruvate + Orthophosphate (R00199, EC 2.7.9.2). Catalysed by pyruvate, water dikinase: PCC7418_1099, PCC7418_1490.
- Pyruvate <=> Phosphoenolpyruvate. ATP + Pyruvate <=> ADP + Phosphoenolpyruvate (R00200, EC 2.7.1.40). Catalysed by pyruvate kinase: PCC7418_1489, PCC7418_3229.
- Pyruvate <=> Acetyl-CoA. Pyruvate + CoA + NAD+ <=> Acetyl-CoA + CO2 + NADH + H+ (R00209, EC 1.2.1.104). Catalysed by pyruvate dehydrogenase E1 component subunit alpha: PCC7418_2673; pyruvate dehydrogenase E1 component subunit beta: PCC7418_3756; dihydrolipoyl dehydrogenase: PCC7418_3465; pyruvate dehydrogenase E2 component (dihydrolipoyllysine-residue acetyltransferase): PCC7418_1119.
- Pyruvate <=> Acetyl-CoA. 2 Reduced ferredoxin + Acetyl-CoA + CO2 + 2 H+ <=> 2 Oxidized ferredoxin + Pyruvate + CoA (R01196, EC 1.2.7.1). Catalysed by pyruvate-ferredoxin/flavodoxin oxidoreductase: PCC7418_0566.
- 4-Coumarate <=> 4-Hydroxystyrene. 4-Coumarate <=> 4-Hydroxystyrene + CO2 (R02952, EC 4.1.1.102). Catalysed by flavin prenyltransferase: PCC7418_0947.
- L-Tyrosine <=> 3-(4-Hydroxyphenyl)pyruvate. L-Tyrosine + 2-Oxoglutarate <=> 3-(4-Hydroxyphenyl)pyruvate + L-Glutamate (R00734, EC 2.6.1.1, 2.6.1.9). Catalysed by aspartate aminotransferase: PCC7418_1739; histidinol-phosphate aminotransferase: PCC7418_2431.
- Geranylgeranyl diphosphate <=> Phytyl diphosphate. Geranylgeranyl diphosphate + 3 H+ + 3 NADPH <=> Phytyl diphosphate + 3 NADP+ (R02063, EC 1.3.1.83). Catalysed by geranylgeranyl diphosphate/geranylgeranyl-bacteriochlorophyllide a reductase: PCC7418_3094.
- Geranylgeranyl diphosphate <=> all-trans-Nonaprenyl diphosphate. Geranylgeranyl diphosphate + 5 Isopentenyl diphosphate <=> all-trans-Nonaprenyl diphosphate + 5 Diphosphate (R09251, EC 2.5.1.85). Catalysed by all-trans-nonaprenyl-diphosphate synthase: PCC7418_0987.
- Dimethylallyl diphosphate <=> tRNA containing 6-isopentenyladenosine. Dimethylallyl diphosphate + tRNA adenine <=> Diphosphate + tRNA containing 6-isopentenyladenosine (R01122, EC 2.5.1.75). Catalysed by tRNA dimethylallyltransferase: PCC7418_3309.
- Dimethylallyl diphosphate <=> 1-Hydroxy-2-methyl-2-butenyl 4-diphosphate. Dimethylallyl diphosphate + 2 Oxidized ferredoxin + H2O <=> 1-Hydroxy-2-methyl-2-butenyl 4-diphosphate + 2 Reduced ferredoxin + 2 H+ (R08210, EC 1.17.7.4). Catalysed by 4-hydroxy-3-methylbut-2-en-1-yl diphosphate reductase: PCC7418_1920.
- L-Valine <=> 3-Methyl-2-oxobutanoic acid. L-Valine + Pyruvate <=> 3-Methyl-2-oxobutanoic acid + L-Alanine (R01215, EC 2.6.1.66). Catalysed by valine--pyruvate aminotransferase: PCC7418_1665.
- 2-Oxoglutarate <=> Succinyl-CoA. 2-Oxoglutarate + CoA + NAD+ <=> Succinyl-CoA + CO2 + NADH + H+ (R08549, EC 1.2.1.105). Catalysed by dihydrolipoyl dehydrogenase: PCC7418_3465.
- L-Glutamate <=> 2-Oxoglutarate. 2 L-Glutamate + NADP+ <=> L-Glutamine + 2-Oxoglutarate + NADPH + H+ (R00114, EC 1.4.1.13). Catalysed by glutamate synthase (NADPH) small chain: PCC7418_1265.
- L-Glutamate <=> L-Glutamyl 5-phosphate. ATP + L-Glutamate <=> ADP + L-Glutamyl 5-phosphate (R00239, EC 2.7.2.11). Catalysed by glutamate 5-kinase: PCC7418_3115.
- L-Glutamate <=> N-Acetyl-L-glutamate. Acetyl-CoA + L-Glutamate <=> CoA + N-Acetyl-L-glutamate (R00259, EC 2.3.1.1). Catalysed by glutamate N-acetyltransferase / amino-acid N-acetyltransferase: PCC7418_3258.
- N-Acetyl-L-glutamate <=> N-Acetyl-L-glutamate 5-phosphate. ATP + N-Acetyl-L-glutamate <=> ADP + N-Acetyl-L-glutamate 5-phosphate (R02649, EC 2.7.2.8). Catalysed by acetylglutamate kinase: PCC7418_2044.
- Uroporphyrinogen I <=> Coproporphyrinogen I. Uroporphyrinogen I <=> Coproporphyrinogen I + 4 CO2 (R04972, EC 4.1.1.37). Catalysed by uroporphyrinogen decarboxylase: PCC7418_1992.
- Coproporphyrinogen III <=> Coproporphyrin III. Coproporphyrinogen III + 3 Oxygen <=> Coproporphyrin III + 3 Hydrogen peroxide (R04178, EC 1.3.3.15). Catalysed by protoporphyrinogen/coproporphyrinogen III oxidase: PCC7418_0834.
- Protoporphyrin <=> Magnesium protoporphyrin. ATP + Protoporphyrin + Magnesium cation + H2O <=> ADP + Orthophosphate + Magnesium protoporphyrin + 2 H+ (R03877, EC 6.6.1.1). Catalysed by magnesium chelatase subunit H: PCC7418_0120, PCC7418_2032; magnesium chelatase subunit D: PCC7418_0126, PCC7418_0327; magnesium chelatase subunit I: PCC7418_2165.
- Magnesium protoporphyrin <=> Magnesium protoporphyrin monomethyl ester. S-Adenosyl-L-methionine + Magnesium protoporphyrin <=> S-Adenosyl-L-homocysteine + Magnesium protoporphyrin monomethyl ester (R04237, EC 2.1.1.11). Catalysed by magnesium-protoporphyrin O-methyltransferase: PCC7418_3521.
- Magnesium protoporphyrin monomethyl ester <=> 13(1)-Hydroxy-magnesium-protoporphyrin IX 13-monomethyl ester. Magnesium protoporphyrin monomethyl ester + NADPH + H+ + Oxygen <=> 13(1)-Hydroxy-magnesium-protoporphyrin IX 13-monomethyl ester + NADP+ + H2O (R06265, EC 1.14.13.81). Catalysed by magnesium-protoporphyrin IX monomethyl ester (oxidative) cyclase: PCC7418_1706, PCC7418_3522.
- 13(1)-Hydroxy-magnesium-protoporphyrin IX 13-monomethyl ester <=> 13(1)-Oxo-magnesium-protoporphyrin IX 13-monomethyl ester. 13(1)-Hydroxy-magnesium-protoporphyrin IX 13-monomethyl ester + NADPH + H+ + Oxygen <=> 13(1)-Oxo-magnesium-protoporphyrin IX 13-monomethyl ester + NADP+ + 2 H2O (R06266, EC 1.14.13.81). Catalysed by magnesium-protoporphyrin IX monomethyl ester (oxidative) cyclase: PCC7418_1706, PCC7418_3522.
- 13(1)-Oxo-magnesium-protoporphyrin IX 13-monomethyl ester <=> Divinylprotochlorophyllide. 13(1)-Oxo-magnesium-protoporphyrin IX 13-monomethyl ester + NADPH + H+ + Oxygen <=> Divinylprotochlorophyllide + NADP+ + 2 H2O (R06267, EC 1.14.13.81). Catalysed by magnesium-protoporphyrin IX monomethyl ester (oxidative) cyclase: PCC7418_1706, PCC7418_3522.
- 13(1)-Oxo-magnesium-protoporphyrin IX 13-monomethyl ester <=> Divinylprotochlorophyllide. 13(1)-Oxo-magnesium-protoporphyrin IX 13-monomethyl ester + S-Adenosyl-L-methionine <=> Divinylprotochlorophyllide + 5'-Deoxyadenosine + L-Methionine (R06270, EC 1.21.98.3). Catalysed by anaerobic magnesium-protoporphyrin IX monomethyl ester cyclase: PCC7418_3775.
- 13(1)-Hydroxy-magnesium-protoporphyrin IX 13-monomethyl ester <=> 13(1)-Oxo-magnesium-protoporphyrin IX 13-monomethyl ester. 13(1)-Hydroxy-magnesium-protoporphyrin IX 13-monomethyl ester + S-Adenosyl-L-methionine <=> 13(1)-Oxo-magnesium-protoporphyrin IX 13-monomethyl ester + 5'-Deoxyadenosine + L-Methionine (R06269, EC 1.21.98.3). Catalysed by anaerobic magnesium-protoporphyrin IX monomethyl ester cyclase: PCC7418_3775.
- Magnesium protoporphyrin monomethyl ester <=> 13(1)-Hydroxy-magnesium-protoporphyrin IX 13-monomethyl ester. Magnesium protoporphyrin monomethyl ester + S-Adenosyl-L-methionine + H2O <=> 13(1)-Hydroxy-magnesium-protoporphyrin IX 13-monomethyl ester + 5'-Deoxyadenosine + L-Methionine (R06268, EC 1.21.98.3). Catalysed by anaerobic magnesium-protoporphyrin IX monomethyl ester cyclase: PCC7418_3775.
- Biliverdin <=> (3Z)-Phycocyanobilin. Biliverdin + 4 Reduced ferredoxin <=> (3Z)-Phycocyanobilin + 4 Oxidized ferredoxin (R05817, EC 1.3.7.5). Catalysed by phycocyanobilin:ferredoxin oxidoreductase: PCC7418_0757.
- Heme <=> Heme O. Heme + H2O + trans,trans-Farnesyl diphosphate <=> Heme O + Diphosphate (R07411, EC 2.5.1.141). Catalysed by heme o synthase: PCC7418_3829.
- Heme O <=> Heme A. Heme O + H2O + 2 Acceptor <=> Heme A + 2 Reduced acceptor (R07412, EC 1.17.99.9). Catalysed by heme a synthase: PCC7418_3828.
- Heme <=> Biliverdin. Heme + 6 Reduced ferredoxin + 3 Oxygen + 6 H+ <=> Biliverdin + Fe2+ + CO + 6 Oxidized ferredoxin + 3 H2O (R11579, EC 1.14.15.20). Catalysed by heme oxygenase (biliverdin-producing, ferredoxin): PCC7418_0650, PCC7418_1707.
- 3-Phospho-D-glycerate <=> 3-Phospho-D-glyceroyl phosphate. ATP + 3-Phospho-D-glycerate <=> ADP + 3-Phospho-D-glyceroyl phosphate (R01512, EC 2.7.2.3). Catalysed by phosphoglycerate kinase: PCC7418_0450.
- 3-Phospho-D-glycerate <=> 3-Phosphonooxypyruvate. 3-Phospho-D-glycerate + NAD+ <=> 3-Phosphonooxypyruvate + NADH + H+ (R01513, EC 1.1.1.95). Catalysed by D-3-phosphoglycerate dehydrogenase / 2-oxoglutarate reductase: PCC7418_2641.
- L-Homocysteine <=> L-Methionine. 5-Methyltetrahydrofolate + L-Homocysteine <=> Tetrahydrofolate + L-Methionine (R00946, EC 2.1.1.13). Catalysed by 5-methyltetrahydrofolate--homocysteine methyltransferase: PCC7418_3169.
